Pathway: Biosynthesis of cofactors - Spiroplasma chinense
KEGG pathway schi01240
Organism: Spiroplasma chinense (Prokaryotes > Bacteria > Mycoplasmatota > Spiroplasma)
Genes are placed on KEGG's reference pathway by orthology. The organism may not use every step.
Class: Pathway map

Coenzyme A biosynthesis, pantothenate => CoA (module M00120, complete in this genome)
1. Pantothenate => D-4'-Phosphopantothenate. ATP + Pantothenate <=> ADP + D-4'-Phosphopantothenate (R03018, EC 2.7.1.33). Catalysed by type III pantothenate kinase: coaX (SCHIN_v1c10580).
2. D-4'-Phosphopantothenate => (R)-4'-Phosphopantothenoyl-L-cysteine. CTP + D-4'-Phosphopantothenate + L-Cysteine <=> CMP + Diphosphate + (R)-4'-Phosphopantothenoyl-L-cysteine (R04231, EC 6.3.2.5). Catalysed by phosphopantothenoylcysteine decarboxylase / phosphopantothenate---cysteine ligase: coaBC (SCHIN_v1c06300).
3. (R)-4'-Phosphopantothenoyl-L-cysteine => Pantetheine 4'-phosphate. (R)-4'-Phosphopantothenoyl-L-cysteine <=> Pantetheine 4'-phosphate + CO2 (R03269, EC 4.1.1.36). Catalysed by phosphopantothenoylcysteine decarboxylase / phosphopantothenate---cysteine ligase: coaBC.
4. Pantetheine 4'-phosphate => Dephospho-CoA. ATP + Pantetheine 4'-phosphate <=> Diphosphate + Dephospho-CoA (R03035, EC 2.7.7.3). Catalysed by pantetheine-phosphate adenylyltransferase: coaD (SCHIN_v1c10570).
5. Dephospho-CoA => CoA. ATP + Dephospho-CoA <=> ADP + CoA (R00130, EC 2.7.1.24). Catalysed by dephospho-CoA kinase: coaE (SCHIN_v1c06880).

Adenine ribonucleotide biosynthesis, IMP => ADP,ATP (module M00049, partly present)
1. IMP => N6-(1,2-Dicarboxyethyl)-AMP. GTP + IMP + L-Aspartate <=> GDP + Orthophosphate + N6-(1,2-Dicarboxyethyl)-AMP (R01135, EC 6.3.4.4). Catalysed by adenylosuccinate synthase: purA (SCHIN_v1c12080).
2. N6-(1,2-Dicarboxyethyl)-AMP => AMP. N6-(1,2-Dicarboxyethyl)-AMP <=> Fumarate + AMP (R01083, EC 4.3.2.2). Catalysed by adenylosuccinate lyase: purB (SCHIN_v1c12070).
3. AMP => ADP. ATP + AMP <=> 2 ADP (R00127, EC 2.7.4.3). Catalysed by adenylate kinase: adk (SCHIN_v1c11150).
4. ADP => ATP. Reaction R00331. No gene is listed for this step.

Pyrimidine ribonucleotide biosynthesis, UMP => UDP/UTP,CDP/CTP (module M00052, partly present)
1. UMP <=> UDP. ATP + UMP <=> ADP + UDP (R00158, EC 2.7.4.22). Catalysed by uridylate kinase: pyrH (SCHIN_v1c03950).
2. UDP <=> UTP. Reaction R00156. No gene is listed for this step.
3. UTP => CTP. ATP + UTP + Ammonia <=> ADP + Orthophosphate + CTP (R00571, EC 6.3.4.2). Catalysed by CTP synthase: pyrG (SCHIN_v1c11920). Alternatively: ATP + UTP + L-Glutamine + H2O <=> ADP + Orthophosphate + CTP + L-Glutamate (R00573, EC 6.3.4.2). Catalysed by CTP synthase: pyrG.
4. CTP <=> CDP. Reaction R00570. No gene is listed for this step.

C1-unit interconversion, prokaryotes (module M00140, partly present)
1. Tetrahydrofolate => 5,10-Methylenetetrahydrofolate. Reaction R00945. No gene is listed for this step.
2. 5,10-Methylenetetrahydrofolate <=> 5,10-Methenyltetrahydrofolate. 5,10-Methylenetetrahydrofolate + NADP+ <=> 5,10-Methenyltetrahydrofolate + NADPH (R01220, EC 1.5.1.5). Catalysed by methylenetetrahydrofolate dehydrogenase (NADP+) / methenyltetrahydrofolate cyclohydrolase: folD (SCHIN_v1c02600).
3. 5,10-Methenyltetrahydrofolate <=> 10-Formyltetrahydrofolate. 5,10-Methenyltetrahydrofolate + H2O <=> 10-Formyltetrahydrofolate + H+ (R01655, EC 3.5.4.9). Catalysed by methylenetetrahydrofolate dehydrogenase (NADP+) / methenyltetrahydrofolate cyclohydrolase: folD.
4. 10-Formyltetrahydrofolate => Tetrahydrofolate. Tetrahydrofolate + Formate + ATP <=> ADP + Orthophosphate + 10-Formyltetrahydrofolate (R00943, EC 6.3.4.3). Catalysed by formate--tetrahydrofolate ligase: fhs (SCHIN_v1c02610).

Further reactions
* L-Glutamate => L-Glutamyl-tRNA(Glu). tRNA(Glu) + L-Glutamate + ATP <=> L-Glutamyl-tRNA(Glu) + Diphosphate + AMP (R05578, EC 6.1.1.24). Catalysed by nondiscriminating glutamyl-tRNA synthetase: gltX (SCHIN_v1c11950).
* 5-Amino-6-(5'-phospho-D-ribitylamino)uracil => 5-Amino-6-(1-D-ribitylamino)uracil. 5-Amino-6-(5'-phospho-D-ribitylamino)uracil + H2O <=> 5-Amino-6-(1-D-ribitylamino)uracil + Orthophosphate (R07280, EC 3.1.3.104). Catalysed by 5-amino-6-(5-phospho-D-ribitylamino)uracil phosphatase: SCHIN_v1c11460.
* Riboflavin => FMN. ATP + Riboflavin <=> ADP + FMN (R00549, EC 2.7.1.26). Catalysed by riboflavin kinase / FMN adenylyltransferase: ribF (SCHIN_v1c05380), ribF (SCHIN_v1c06720).
* FMN => FAD. ATP + FMN <=> Diphosphate + FAD (R00161, EC 2.7.7.2). Catalysed by riboflavin kinase / FMN adenylyltransferase: ribF.
* Adenylyl-[sulfur-carrier protein] => Thiocarboxy-[sulfur-carrier protein]. [Enzyme]-S-sulfanylcysteine + Adenylyl-[sulfur-carrier protein] + Reduced acceptor <=> AMP + Thiocarboxy-[sulfur-carrier protein] + [Enzyme]-cysteine + Acceptor (R07461, EC 2.8.1.4). Catalysed by tRNA uracil 4-sulfurtransferase: thiI (SCHIN_v1c10200).
* Cob(II)yrinate a,c diamide => Adenosyl cobyrinate a,c diamide. 2 ATP + 2 Cob(II)yrinate a,c diamide + [Reduced NADPH---hemoprotein reductase] <=> 2 Triphosphate + 2 Adenosyl cobyrinate a,c diamide + [Oxidized NADPH---hemoprotein reductase] (R12184, EC 2.5.1.17). Catalysed by cob(I)alamin adenosyltransferase: cobA (SCHIN_v1c10630).
* Nicotinate D-ribonucleotide => Deamino-NAD+. ATP + Nicotinate D-ribonucleotide <=> Diphosphate + Deamino-NAD+ (R03005, EC 2.7.7.18). Catalysed by nicotinate-nucleotide adenylyltransferase: nadD (SCHIN_v1c08370).
* Deamino-NAD+ => NAD+. ATP + Deamino-NAD+ + Ammonia <=> AMP + Diphosphate + NAD+ (R00189, EC 6.3.1.5). Catalysed by NAD+ synthase: nadE (SCHIN_v1c04800).
* D-Fructose 6-phosphate => D-Mannose 6-phosphate. D-Mannose 6-phosphate <=> D-Fructose 6-phosphate (R00772, EC 5.3.1.8). Catalysed by mannose-6-phosphate isomerase: manA (SCHIN_v1c01370).
* Dihydropteroate => Dihydrofolate. ATP + Dihydropteroate + L-Glutamate <=> ADP + Orthophosphate + Dihydrofolate (R02237, EC 6.3.2.12, 6.3.2.17). Catalysed by dihydrofolate synthase / folylpolyglutamate synthase: folC (SCHIN_v1c00990).
* Dihydrofolate <=> Tetrahydrofolate. Tetrahydrofolate + NAD+ <=> Dihydrofolate + NADH + H+ (R00936, EC 1.5.1.3). Catalysed by dihydrofolate reductase: dfrA (SCHIN_v1c08850).
* Dihydrofolate <=> Tetrahydrofolate. Tetrahydrofolate + NADP+ <=> Dihydrofolate + NADPH + H+ (R00939, EC 1.5.1.3). Catalysed by dihydrofolate reductase: dfrA.
* Thiamine => Thiamin diphosphate. ATP + Thiamine <=> AMP + Thiamin diphosphate (R00619, EC 2.7.6.2). Catalysed by thiamine pyrophosphokinase: thiN (SCHIN_v1c09900).
* Phylloquinone => Phylloquinol. Phylloquinone + NADH + H+ <=> Phylloquinol + NAD+ (R03816, EC 1.6.5.2). Catalysed by NAD(P)H dehydrogenase (quinone): SCHIN_v1c07240.
* Menaquinone => Menaquinol. Menaquinone + H+ + NADH <=> Menaquinol + NAD+ (R02964, EC 1.6.5.2). Catalysed by NAD(P)H dehydrogenase (quinone): SCHIN_v1c07240.
* NAD+ => NADP+. ATP + NAD+ <=> ADP + NADP+ (R00104, EC 2.7.1.23). Catalysed by NAD+ kinase: ppnK (SCHIN_v1c03670).
* Dihydrofolate <=> Folate. Dihydrofolate + NAD+ <=> Folate + NADH + H+ (R02235, EC 1.5.1.3). Catalysed by dihydrofolate reductase: dfrA.
* Folate => Tetrahydrofolate. Tetrahydrofolate + 2 NAD+ <=> Folate + 2 NADH + 2 H+ (R00937, EC 1.5.1.3). Catalysed by dihydrofolate reductase: dfrA.
* Tetrahydrofolate <=> THF-L-glutamate. ATP + Tetrahydrofolate + L-Glutamate <=> ADP + Orthophosphate + THF-L-glutamate (R00942, EC 6.3.2.17). Catalysed by dihydrofolate synthase / folylpolyglutamate synthase: folC.
* Folate => Tetrahydrofolate. Tetrahydrofolate + 2 NADP+ <=> Folate + 2 NADPH + 2 H+ (R00940, EC 1.5.1.3). Catalysed by dihydrofolate reductase: dfrA.
* Dihydrofolate <=> Folate. Dihydrofolate + NADP+ <=> Folate + NADPH + H+ (R02236, EC 1.5.1.3). Catalysed by dihydrofolate reductase: dfrA.
* Enzyme N6-(dihydrolipoyl)lysine <=> Enzyme N6-(lipoyl)lysine. Enzyme N6-(dihydrolipoyl)lysine + NAD+ <=> Enzyme N6-(lipoyl)lysine + NADH + H+ (R07618, EC 1.8.1.4). Catalysed by dihydrolipoyl dehydrogenase: pdhD (SCHIN_v1c08340).
* L-Methionine => S-Adenosyl-L-methionine. Orthophosphate + Diphosphate + S-Adenosyl-L-methionine <=> ATP + L-Methionine + H2O (R00177, EC 2.5.1.6). Catalysed by S-adenosylmethionine synthetase: metK (SCHIN_v1c09570).
* Nicotinamide => Nicotinate. Nicotinamide + H2O <=> Nicotinate + Ammonia (R01268, EC 3.5.1.19). Catalysed by nicotinamidase/pyrazinamidase: pncA (SCHIN_v1c05260).
* Nicotinate => Nicotinate D-ribonucleotide. Nicotinate D-ribonucleotide + Diphosphate + ADP + Orthophosphate <=> Nicotinate + 5-Phospho-alpha-D-ribose 1-diphosphate + ATP + H2O + H+ (R01724, EC 6.3.4.21). Catalysed by nicotinate phosphoribosyltransferase: pncB (SCHIN_v1c10410).
* Cob(I)alamin => Cobamide coenzyme. ATP + Cob(I)alamin <=> Triphosphate + Cobamide coenzyme (R01492, EC 2.5.1.17). Catalysed by cob(I)alamin adenosyltransferase: cobA.
* Octanoic acid => [Lipoyl-carrier protein E2]-N6-octanoyl-L-lysine. ATP + Octanoic acid + Lipoyl-carrier protein E2 <=> [Lipoyl-carrier protein E2]-N6-octanoyl-L-lysine + AMP + Diphosphate (R12429, EC 6.3.1.20). Catalysed by lipoate---protein ligase: lplA (SCHIN_v1c08300).
* 7,8-Dihydrobiopterin => Tetrahydrobiopterin. Tetrahydrobiopterin + NADP+ <=> 7,8-Dihydrobiopterin + NADPH + H+ (R11765, EC 1.5.1.3). Catalysed by dihydrofolate reductase: dfrA.
* THF-polyglutamate <=> THF-polyglutamate. ATP + THF-polyglutamate(n) + L-Glutamate <=> ADP + Orthophosphate + THF-polyglutamate(n+1) (R04241, EC 6.3.2.17). Catalysed by dihydrofolate synthase / folylpolyglutamate synthase: folC.

Modules complete in this genome
* Coenzyme A biosynthesis, pantothenate => CoA (M00120)
